Pathway: Thiamine metabolism - Bacillus sp. A260
KEGG pathway baaz00730
Organism: Bacillus sp. A260 (Prokaryotes > Bacteria > Bacilli > Bacillus)
Genes are placed on KEGG's reference pathway by orthology. The organism may not use every step.
Only part of this genome's gene assignments is listed here.
Class: Metabolism > Metabolism of cofactors and vitamins

## Thiamine biosynthesis, prokaryotes, AIR (+ DXP/glycine) => TMP/TPP (module M00895, partly present)
Step 1: Sulfur-carrier protein => Adenylyl-[sulfur-carrier protein]. Sulfur-carrier protein + ATP <=> Adenylyl-[sulfur-carrier protein] + Diphosphate (R07459, EC 2.7.7.73). Catalysed by sulfur carrier protein ThiS adenylyltransferase: thiF (GD442_03800).
Step 2: Adenylyl-[sulfur-carrier protein] => Thiocarboxy-[sulfur-carrier protein]. [Enzyme]-S-sulfanylcysteine + Adenylyl-[sulfur-carrier protein] + Reduced acceptor <=> AMP + Thiocarboxy-[sulfur-carrier protein] + [Enzyme]-cysteine + Acceptor (R07461, EC 2.8.1.4). Catalysed by tRNA uracil 4-sulfurtransferase: thiI (GD442_22815).
Step 3: New starting compound: Glycine => Iminoglycine. Glycine + Oxygen <=> Iminoglycine + Hydrogen peroxide (R07463, EC 1.4.3.19). Catalysed by glycine oxidase: thiO (GD442_03785).
Step 4: 1-Deoxy-D-xylulose 5-phosphate + Iminoglycine + Thiocarboxy-[sulfur-carrier protein] => 2-[(2R,5Z)-2-Carboxy-4-methylthiazol-5(2H)-ylidene]ethyl phosphate. 1-Deoxy-D-xylulose 5-phosphate + Iminoglycine + Thiocarboxy-[sulfur-carrier protein] <=> 2-[(2R,5Z)-2-Carboxy-4-methylthiazol-5(2H)-ylidene]ethyl phosphate + Sulfur-carrier protein + 2 H2O (R10247, EC 2.8.1.10). Catalysed by thiazole synthase: thiG (GD442_03795).
Step 5: 2-[(2R,5Z)-2-Carboxy-4-methylthiazol-5(2H)-ylidene]ethyl phosphate => 2-(2-Carboxy-4-methylthiazol-5-yl)ethyl phosphate. Reaction R09977.
Step 6: New starting compound: Aminoimidazole ribotide => 4-Amino-2-methyl-5-(phosphooxymethyl)pyrimidine. Aminoimidazole ribotide + S-Adenosyl-L-methionine <=> 4-Amino-2-methyl-5-(phosphooxymethyl)pyrimidine + 5'-Deoxyadenosine + L-Methionine + Formate + CO (R03472, EC 4.1.99.17). Catalysed by phosphomethylpyrimidine synthase: thiC (GD442_25510).
Step 7: 4-Amino-2-methyl-5-(phosphooxymethyl)pyrimidine => 4-Amino-5-hydroxymethyl-2-methylpyrimidine diphosphate. Reaction R04509.
Step 8: 4-Amino-5-hydroxymethyl-2-methylpyrimidine diphosphate + 2-(2-Carboxy-4-methylthiazol-5-yl)ethyl phosphate => Thiamin monophosphate. Reaction R10712.
Step 9: Thiamin monophosphate => Thiamin diphosphate. Reaction R00617.

## Further reactions
5-(2-Hydroxyethyl)-4-methylthiazole => 4-Methyl-5-(2-phosphooxyethyl)thiazole. ATP + 5-(2-Hydroxyethyl)-4-methylthiazole <=> ADP + 4-Methyl-5-(2-phosphooxyethyl)thiazole (R04448, EC 2.7.1.50). Catalysed by hydroxyethylthiazole kinase: thiM (GD442_02155).

## Modules complete in this genome
Thiamine salvage pathway, HMP/HET => TMP (M00899)
